Exchange and demand reactions in an organism or community that the file does not name
Subsystem of 15070 (SBRG/Pseudomonas_putida_GEMs), a genome-scale metabolic model of an organism or community that the file does not name. It holds 431 reactions.

Boundary reactions, cytosol, leaves the system: C100 Medium chain length aliphatic Polyhydroxyalkanote; C100 Medium chain length phenyl Polyhydroxyalkanoate; C101 Medium chain length aliphatic Polyhydroxyalkanote; C120 Medium chain length Polyhydroxyalkanoate; C121 Medium chain length Polylydroxyalkanoate; C121d5 Medium chain length Polyhydroxyalkanoate; C140 Medium chain length Polylydroxyalkanoate; C141 Medium chain length Polyhydroxyalkanoate; C141 Medium chain length Polyhydroxyalkanoate cis 5; C142 Medium chain length Polyhydroxyalkanoate; C40 Medium chain length aliphatic Polyhydroxyalcanoate; C40 Medium chain length acetylthio Polyhydroxyalkanoate; C40 Medium chain length phenyl Polyhydroxyalkanoate; C50 Medium chain length aliphatic Polyhydroxyalkanoate; C50 Medium chaing length phenyl Polyhydroxyalkanoate; C60 Medium chain length aliphatic Polyhydroxyalkanoate; C60 Medium chain length acetylthio Polyhydroxyalkanoate; C60 Medium chaing length phenyl Polyhydroxyalkanoate; C70 Medium chain length aliphatic Polyhydroxyalkanoate; C70 Medium chain length phenyl Polyhydroxyalkanoate; C80 Medium chain length aliphatic Polyhydroxyalkanoate; C80 Medium chain length phenyl Polyhydroxyalkanoate; C90 Medium chain length aliphatic Polyhydroxyalkanoate; C90 Medium chain length phenyl Polyhydroxyalkanoate; N-acetylmuramate 6-phosphate; Polyphosphate 50; N-Acetyl-D-glucosamine; 1,2-Dioxopropanoic acid; Tripeptide derivated from pqq biosynthesis.

Boundary reactions, extracellular space, leaves the system: 1,2-Diacyl-sn-glycerol (dihexadecanoyl, n-C16:0); 1,2-Diacyl-sn-glycerol (dioctadecanoyl, n-C18:0); 1 3 Diaminopropane; 1,5-Diaminopentane; 1 Acyl sn glycerol hexadecanoate; 1 Acyl sn glycerol octadecanoate; 1 Acyl sn glycerol nC181d9; 1 Acyl sn glycerol nC182d9d12; 2,5-diketo-D-gluconate; Meso-2,6-Diaminoheptanedioate; 2-Aminoethylphosphonate; 2-Dehydro-3-deoxy-D-gluconate; 2-Dehydro-D-gluconate; N 2 methyl 3 5 dinitrophenyl 4 methyl 3 5 dinitroaniline; 3,4-Dihydroxybenzoate; 3,4-Dihydroxy-trans-cinnamate; 3,4-Dihydroxy-L-phenylalanine; N N bis 3 5 dinitrotolyl amine; 3 Hydroxy 4 acetylthiobutanoic acid; 3-Methylbutanoic acid; 3-Oxoadipate; Cis 4 Hydroxy D proline; 5-Methylcytosine; 6 acetylthiohexanoic acid; 6-Hydroxynicotinate; D-Methionine; L-alanine-L-glutamate; N-Carbamoylputrescine; 3 Hydroxy 4Z decenic acid; 3 Hydroxy 4 acetylthiobutanoic acid; 3 Hydroxy 6acetylthiohexanoic acid; 3 hydroxy cis myristol 7 en; 3 hydroxydecanoic acid; 3 Hydroxydodecanoic 5 en acid; 3 Hydroxydodecanoic 6 en acid; 3 Hydroxydodecanoic acid; 3 Hydroxyhexadecanoic acid; 3 hydroxyheptanoic acid; 3 hydroxyhexanoic acid; 3 hydroxynonanoic acid; 3 hydroxyoctanoic acid; 3 Hydroxyphenylbutanoic acid; 3 Hydroxy 10 phenyldecanoic acid; 3 Hydroxy 7 phenylheptanoic acid; 3 Hydroxy 6 phenylhexanoic acid; 3 Hydroxy 9 phenylnonanoic acid; 3 Hydroxy 8 phenyloctanoic acid; 3 Hydroxy 5 phenylpentanoic acic; 3 Hydroxypentanoic acid; 3 hydroxy 5Z 8Z tetradecedienic acid; 3 hydroxy 5Z tetradecenic acid; 3 Hydroxytetradecanoic acid; Trans 4 Hydroxycinnamate; Acetaldehyde; Cis-Aconitate; O-Acetyl-L-serine; Adenine; Adenosylcobalamin; Silver; Agmatine; Beta-Alanine; D-Alanyl-D-alanine; L alaninylhistidine; L alaninylleucine; L alaninylthreonine; L alaninyltryptophan; Alginate 1 units of acetylated D mannuronate and 4 units ofL guluronate; Alginate 2 units of acetylated D mannuronate and 3 units ofL guluronate; Alginate 3 units of acetylated D mannuronate and 2 units ofL guluronate; Alginate 4 units of acetylated D mannuronate and one unit ofL guluronate; Alginate 5 units of D mannuronate completelly acetylated; Allantoin; Ampicillin; Aerobactin minus Fe3; Aerobactin; D-Arginine; D Asparagine; Arsenite; Arsenate; Beta alanylL alanine; Beta alanyl beta alanine; Beta alanylL glycine; Beta alanylL leucine; Biliverdin cytosol; R R 2 3 Butanediol; Biotin; Butanesulfonate; Benzoate; L-Carnosine; Catechol; Cobinamide; Cob(I)alamin; Cadmium; Cellulose (n=4 repeating units); Cys Gly; Choline; Choline sulfate; Chorismate; Trans-Cinnamate; Chloramphenicol; Carboxymycobactin T (R=8 carbon, final carbon is carboxyl group); Carbon monoxide; Coniferol; Creatine cytosol; Chromite; Chromate; Creatinine; Cytosine; Cu+; Hydrogen cyanide; D-Cysteine; L-Cysteine; 1 2 Diacyl sn glycerol nC181d9; 1 2 Diacyl sn glycerol nC182d9d12; Dodecanoate (n-C12:0); 1 4 Diguanidinobutane; Dimmer of D mannuronate; N,N-Dimethylglycine; Dimethyl sulfone; Dopamine; L Ectoine; Enterochelin; Ethanesulfonate; Ethanol; Formaldehyde; Iron(III) chelated carboxymycobactin T (R=8 carbon, final carbon is carboxyl group); Iron (Fe3+); Fe(III)dicitrate; Iron III chelated mycobactin T; Ferrypyoverdine; Ferrypyoverdine P putida KT2440 specific; Ferrichrome; Ferrichrome minus Fe(III); Fe-enterobactin; Generic ferrioxamine-Fe-III; Ferroxamine minus Fe(3); Ferulate; Gallic acid; Glutarate; D-Glyceraldehyde; Glycine betaine; (R)-Glycerate; Glycol; L glycinylglutamine; L glycinylglutamate; Glycylglycine; L Glycinylmethionine; Glycylphenylalanine; L glycinylserine; Guanine.

Boundary reactions, extracellular space, leaves the system: Guanidinoacetate; Delta Guanidinovaleric acid; Hydrogen peroxide; Hydrogen sulfide; L-Homocysteine; Hexadecanoate (n-C16:0); Hexadecenoate (n-C16:1); Mercury charged 2; Homogentisate; L histidinylglycine; L histidinylhistidine; Heptanoate; Hypoxanthine; Isocitrate; Indole 3 acetate; Indole; Isethionic acid; D-Lactate; D Leucine; Leucylleucine; Linoleic acid (all cis C18:2) n-6; Lipopolysacharide LPS from P putida KT2440; D-Lysine; M-Xylene; D Mannuronate; Mycobactin T; Methanol; S-Methyl-L-methionine; Methanesulfonate; Nicotinate; Nitrite; Nitrate; Nitric oxide; Nonanoate; O methyltoluene; Oxaloacetate; Octadecanoate (n-C18:0); Octadecenoate (n-C18:1); Octanoate (n-C8:0); D-Ornithine; Orotate; 2-Oxoarginine; P-methyltoluene; Phenylacetic acid; Phenylacetaldehyde; Pb2; Phenylethyl alcohol; Pentanesulfonate; D-phenylalanine; 10 Phenyldecanoic acid; 7 Phenylheptanoic acid; 6 Phenylhexanoic acid; Protoheme; 9 Phenylnonanoic acid; 8 Phenyloctanoic acid; 5 phenylvaleric acid; Phenylpyruvate; (R)-Pantothenate; Diphosphate; Beta 1 4 glycosidic 1 beta D mannuronic 4L guluronic acid; Beta 1 4 glycosidic 2 beta D mannuronic 3L guluronic acid; Beta 1 4 glycosidic 3 beta D mannuronic 2L guluronic acid; Beta 1 4 glycosidic 4 beta D mannuronic 1L guluronic acid; Prealginate KT2440 beta 1 4 linked copolymers of bL guluronic acid 5 units; D-Proline; L-Prolinylglycine; Pentanoate; Petroselaidic acid; Pyridoxamine; Pyoverdine; Pyoverdine P putida specific; Antimonite; Siroheme; Shikimate; Sulfur dioxide; Sulfite; Spermidine; Sulfoacetate; Triacylglycerol hexadecanoate; Triacylglycerol octadecanoate; Triacylglycerol nC181d9; Triacylglycerol nC182d9d12; Taurine; Thiocyanate; Thymine; Trimmer of D mannuronate; 2 4 6 Trinitrotoluene; Toluene; L-Tryptophan; Thiosulfate; Tetradecanoate (n-C14:0); Tetradecenoate (n-C14:1); Tetracycline; D Tyrosine; L-Tyrosine; Uracil; Urea; Vaccenic acid; D Valine; Vanillin; Vanillate; Xanthine; 4 Hydroxypentanoate; 4 Oxopentanoate.

Boundary reactions, extracellular space, closed by default: 4-Aminobutanoate; 4-Hydroxybenzoate; Trans 4 Hydroxy L proline; 5-Aminopentanoate; 5-Oxoproline; Acetate; Acetoacetate; R Acetoin; Adenosine; 2-Oxoglutarate; D-Alanine; L-Alanine; L-Arginine; L-Asparagine; L-Aspartate; Beta Alaninamide; (R)-3-Hydroxybutanoate; Citrate; L-Carnitine; Decanoate (n-C10:0); Ethanolamine; Formate; D-Fructose; Fumarate; D-Galactarate; D-Galacturonate; D-Gluconate; D-Glucarate; D-Glucuronate; L-Glutamine; L-Glutamate; Glycine; Glycerol; Glycolate; L-Histidine; L-Homoserine; Hexanoate (n-C6:0); L-Isoleucine; Inosine; L-Lactate; L-Leucine; L-Lysine; D-Malate; L-Malate; D-Mannose; L-Methionine; Ornithine; Oxalate; Phenethylamine; L-Phenylalanine; Propionate (n-C3:0); L-Proline; Putrescine; Pyruvate; Quinate; D-Ribose; D-Serine; L-Serine; Succinate; L-Threonine; Uridine; L-Valine; 2_Oxobutanoate; D Fructose 6 phosphate; D Glucose 1 phosphate; D Glucose 6 phosphate; Glyoxylate; Maltose; Maltotriose; Thymidine; Trehalose; myo_Inositol; Lactose; Citraconate; Citramalate; D-Aspartate; 4-hydroxybutyrate; 2 Hydroxybutyrate; Pectin; Dextrin; L Sorbose; Meso Tartaric acid; Malonate; D-Tagatose; Tricarballylate; L-alanylglycine; Gly asp L; Gly glu L; (R)-Propane-1,2-diol; N-Acetyl-D-glucosamine; N-Acetyl-D-mannosamine; N-Acetylneuraminate; D-Allose; L-Arabinose; Butyrate (n-C4:0); Dihydroxyacetone; L-Fucose; D-Galactose; Galactitol; D-Glucosamine; Glycerol 3-phosphate; L-Lyxose; 1-O-methyl-Beta-D-glucuronate; D-Mannitol; D-Sorbitol; L-tartrate; Tyramine; acetamide; Cellobiose; Melibiose; Glycerol 2 phosphate; N AcetylL glutamate; D-Xylose; Gly pro L.

Boundary reactions, extracellular space, both ways: Calcium; Chloride; CO2; Co2+; Copper; Fe2+; H2O; H+; Bicarbonate; Potassium; Magnesium; Manganese; Molybdate; Sodium; Ammonium; Nickel; Phosphate; Selenate; Sulfate; Tungstate; Zinc; N Acetylmethionine sulfoximine; N Acetylphosphinothricin; 2 Decanone; 3 Decanone; 4 Decanone; Methionine sulfoximine; 2 Nonanone; L Phosphinothricin; 2 Undecanone.

Boundary reactions, extracellular space, enters the system: D-Glucose; O2.

Boundary reactions, cytosol, both ways: Pre existent Polyhydroxyalkanoate granule.

Boundary reactions, cytosol, enters the system: Peptide pqqA from Pseudomonas putida MWTKPAYTDLRIGFEVTMYFANR.